Sinorhizobium_meliloti_1021_SEED_model (Unsaif/metabolic_modelling_advancements), a genome-scale metabolic model of Sinorhizobium meliloti 1021: subsystems with one or two reactions
The model file names no subsystems; reactions are grouped by the subsystem or pathway that their identifiers have in BiGG, VMH, KEGG or MetaCyc, so a group may be only a fragment of its pathway.

Taurine and hypotaurine metabolism
1. ATP:acetate phosphotransferase, EC 2.7.2.1
   H+ + ATP + Acetate ⇌ Acetylphosphate + ADP  (cytosol_0)
   Genes: smb21184
2. Acetyl-CoA:orthophosphate acetyltransferase, EC 2.3.1.8
   H+ + Phosphate + Acetyl-CoA ⇌ Acetylphosphate + CoA  (cytosol_0)
   Genes: smb21532

Polycyclic aromatic hydrocarbon degradation
1. rxn03906, EC 1.14.13.1
   2 H+ + NADH + 1-Hydroxy-2-naphthoate + O2 → H2O + CO2 + NAD + 1,2-Naphthalenediol  (cytosol_0)
   Genes: smc02116

Butanoate metabolism
1. Malate NAD oxidoreductase decarboxylating, EC 1.1.1.83
   D-Malate + NAD → Pyruvate + CO2 + NADH  (cytosol_0)
   Genes: sma1846 and sma1846
2. Acetoacetate:CoA ligase (AMP-forming), EC 6.2.1.16
   H+ + ATP + Acetoacetate + CoA → AMP + PPi + Acetoacetyl-CoA  (cytosol_0)
   Genes: (smc00774 or sma0567) or ((smc00592 or smc02162 or smc00965 or smc00261))

pentose phosphate pathway (oxidative branch) I
1. D-Glucose-6-phosphate:NADP+ 1-oxoreductase, EC 1.1.1.49
   NADP + D-glucose-6-phosphate ⇌ H+ + 6-phospho-D-glucono-1-5-lactone + NADPH  (cytosol_0)
   Genes: smc03070

superoxide radicals degradation
1. Superoxide:superoxide oxidoreductase, EC 1.15.1.1
   2 O2- → H2O2 + O2  (cytosol_0)
   Genes: smc00043 or smc02597

trehalose biosynthesis I
1. UDPglucose:D-glucose-6-phosphate 1-alpha-D-glucosyltransferase, EC 2.4.1.15
   UDP-glucose + D-glucose-6-phosphate ⇌ Trehalose 6-phosphate + UDP  (cytosol_0)
   Genes: sma0233

Aminobenzoate degradation
1. 4-Nitrophenyl phosphate phosphohydrolase, EC 3.1.3.41
   4-Nitrophenyl phosphate + H2O → PNP + H+ + Phosphate  (cytosol_0)
   Genes: smc01907 or smc03108

Selenocompound metabolism
1. ATP:selenide, water phosphotransferase, EC 2.7.9.3
   ATP + H2O + Selenide ⇌ 2 H+ + AMP + Phosphate + Selenophosphate  (cytosol_0)
   Genes: sma0028

superpathway of chorismate metabolism
1. GTP 7,8-8,9-dihydrolase, EC 3.5.4.16
   H2O + GTP → H+ + 7,8-Dihydroneopterin 3'-triphosphate + Formate  (cytosol_0)
   Genes: smc01005
2. 1,4-dihydroxy-2-naphthoate octaprenyltransferase, EC 2.5.1.74
   H+ + 1-4-Dihydroxy-2-naphthoate + Farnesylfarnesylgeraniol → CO2 + PPi + 2-Demethylmenaquinol 8  (cytosol_0)
   Genes: unknown gene

Dioxin degradation
1. salicylate,NADH:oxygen oxidoreductase (1-hydroxylating,, EC 1.14.13.1
   SALC + 2 H+ + NADH + O2 → NAD + Catechol + H2O + CO2  (cytosol_0)
   Genes: smc02116

Synthesis and degradation of ketone bodies
1. (S)-3-Hydroxy-3-methylglutaryl-CoA acetoacetate-lyase, EC 4.1.3.4
   HMG-CoA ⇌ Acetoacetate + Acetyl-CoA  (cytosol_0)
   Genes: smb21125
2. 3 Hydroxybutanoate NAD oxidoreductase, EC 1.1.1.30
   NAD + (R)-3-Hydroxybutanoate ⇌ H+ + NADH + Acetoacetate  (cytosol_0)
   Genes: smb21010

Biosynthesis of siderophore group nonribosomal peptides
1. Isochorismate pyruvate-hydrolase, EC 3.3.2.1
   Isochorismate + H2O → Pyruvate + 2,3-Dihydroxy-2,3-dihydrobenzoate  (cytosol_0)
   Genes: sma1724

catechol degradation to beta-ketoadipate
1. 2,5-Dihydro-5-oxofuran-2-acetate lyase (decyclizing), EC 5.5.1.1
   Muconolactone ⇌ H+ + cis,cis-Muconate  (cytosol_0)
   Genes: smc00459

L-valine degradation I
1. 2-Methylpropanoyl-CoA:(acceptor) 2,3-oxidoreductase, EC 1.3.99.12
   Methacrylyl-CoA + FADH2 → FAD + Isobutyryl-CoA  (cytosol_0)
   Genes: smb20753

superpathway of (Kdo)2-lipid A biosynthesis
1. D-Arabinose-5-phosphate ketol-isomerase, EC 5.3.1.13
   D-Arabinose5-phosphate ⇌ D-Ribulose5-phosphate  (cytosol_0)
   Genes: smc02268 or smb20830

superpathway of phospholipid biosynthesis I (bacteria)
1. stearoyl-glycerol-3-phosphate O-acyltransferase, EC 2.3.1.15
   Glycerol-3-phosphate + strcoa → 1-octadecanoyl-sn-glycerol 3-phosphate + CoA  (cytosol_0)
   Genes: smc01362 and smc01784

Tryptophan metabolism
1. Indole-3-acetamide amidohydrolase, EC 3.5.1.4
   H2O + Indole-3-acetamide → NH3 + Indoleacetate  (cytosol_0)
   Genes: sma1377
2. L-Tryptophan decarboxy-lyase, EC 4.1.1.28
   L-Tryptophan + H+ → Tryptamine + CO2  (cytosol_0)
   Genes: smb21414

ATP biosynthesis
1. ATP synthase (four protons for one ATP), EC 3.6.3.14
   4 H+ [extracellular_0] + Phosphate [cytosol_0] + ADP [cytosol_0] ⇌ ATP [cytosol_0] + 3 H+ [cytosol_0] + H2O [cytosol_0]
   Genes: smc00870 and smc02498 and (smc00868 or smc00869) and smc00872 and smc02501 and smc02500 and smc02499 and smc00871 and smc02502

long-chain fatty acid activation
1. fatty-acid--CoA ligase (octadecanoate), EC 6.2.1.3
   ocdca + H+ + ATP + CoA → AMP + PPi + strcoa  (cytosol_0)
   Genes: smc00592 or smc02162 or smc00965 or smc00261
2. fatty-acid--CoA ligase (tetradecanoate), EC 6.2.1.3
   H+ + ATP + Myristic acid + CoA → Myristoyl-CoA + AMP + PPi  (cytosol_0)
   Genes: smc00592 or smc02162 or smc00965 or smc00261

Butirosin and neomycin biosynthesis
1. FMNH2:NADP+ oxidoreductase, EC 1.5.1.29
   H+ + FMN + NADPH → NADP + FMNH2  (cytosol_0)
   Genes: smb20573
2. FMNH2:NAD+ oxidoreductase, EC 1.5.1.29
   H+ + NADH + FMN → FMNH2 + NAD  (cytosol_0)
   Genes: smb20573

aerobic respiration I (cytochrome c)
1. NADH dehydrogenase (ubiquinone-8 ), EC 1.6.5.3
   H+ + Ubiquinone-8 + NADH → Ubiquinol-8 + NAD  (cytosol_0)
   Genes: smc04452 or smb20861

glycerol-3-phosphate to cytochrome bo oxidase electron transfer
1. glycerol-3-phosphate dehydrogenase (ubiquinone-8), EC 1.1.99.5
   Glycerol-3-phosphate + Ubiquinone-8 → Ubiquinol-8 + Glycerone-phosphate  (cytosol_0)
   Genes: smc02520
2. glycerol-3-phosphate dehydrogenase (demethylmenaquinone-8), EC 1.1.99.5
   Glycerol-3-phosphate + 2-Demethylmenaquinone 8 → 2-Demethylmenaquinol 8 + Glycerone-phosphate  (cytosol_0)
   Genes: smc02520

Cyanoamino acid metabolism
1. (5-Glutamyl)-peptide:amino-acid 5-glutamyltransferase, EC 2.3.2.2
   L-3-Cyanoalanine + L-Glutamate ⇌ H2O + gamma-Glutamyl-beta-cyanoalanine  (cytosol_0)
   Genes: smb20585
2. Formamide amidohydrolase, EC 3.5.1.49
   H2O + Formamide ⇌ NH3 + Formate  (cytosol_0)
   Genes: smc04290

Phosphonate and phosphinate metabolism
1. (2-Aminoethyl)phosphonate:pyruvate aminotransferase, EC 2.6.1.37
   Pyruvate + Ciliatine ⇌ Phosphonoacetaldehyde + L-Alanine  (cytosol_0)
   Genes: smb21537
2. Phosphonoacetate phosphonohydrolase, EC 3.11.1.2
   H2O + Fosfonet ⇌ Phosphate + Acetate  (cytosol_0)
   Genes: smb21538

L-lysine biosynthesis I
1. L-Aspartate-4-semialdehyde hydro-lyase (adding pyruvate and, EC 4.2.1.52
   L-Aspartate4-semialdehyde + Pyruvate → Dihydrodipicolinate + H+ + 2 H2O  (cytosol_0)
   Genes: sma0707 or smc02404 or smb20140 or smb21508 or smc03259

superpathway of histidine, purine, and pyrimidine biosynthesis
1. dihydoorotic acid dehydrogenase (quinone8), EC 1.3.3.1
   Ubiquinone-8 + S-Dihydroorotate → Ubiquinol-8 + Orotate  (cytosol_0)
   Genes: smc02245

choline-O-sulfate degradation
1. Choline sulfate sulfohydrolase, EC 3.1.6.6
   Choline sulfate + H2O → H+ + Sulfate + Choline  (cytosol_0)
   Genes: smc00127

Carbon fixation pathways in prokaryotes
1. Succinate:(acceptor) oxidoreductase, EC 1.3.99.1
   FADH2 + Fumarate ⇌ Succinate + FAD  (cytosol_0)
   Genes: smc02466 and smc02465 and smc02464 and smc02463

(aminomethyl)phosphonate degradation
1. Pyrophosphate phosphohydrolase, EC 3.6.1.1
   H2O + PPi → 2 H+ + 2 Phosphate  (cytosol_0)
   Genes: smc03239
2. pyrophosphate-energized proton pump, EC 3.6.1.1
   H2O [cytosol_0] + PPi [cytosol_0] → 2 Phosphate [cytosol_0] + H+ [cytosol_0] + H+ [extracellular_0]
   Genes: smc01780

aminopropanol phosphate biosynthesis II
1. L-2-amino-3-oxobutanoate decarboxylation (spontaneous)
   L-2-Amino-acetoacetate + H+ → Aminoacetone + CO2  (cytosol_0)
   Genes: none (spontaneous)

Tropane, piperidine and pyridine alkaloid biosynthesis
1. 2-Aminoadipate 6-semialdehyde, EC 1.4.1.18
   2-Aminoadipate 6-semialdehyde → delta1-Piperideine-6-L-carboxylate + H+ + H2O  (cytosol_0)
   Genes: none (spontaneous)

Lipid A-core biosynthesis (E. coli K-12)
1. heptosyltransferase I (LPS core synthesis), EC 2.4.1.-
   kdo2-lipid a + ADP-L-glycero-D-manno-heptose → heptosyl-kdo2-lipidA + ADP  (cytosol_0)
   Genes: unknown gene
2. heptosyltransferase II (LPS core synthesis), EC 2.4.1.-
   heptosyl-kdo2-lipidA + ADP-L-glycero-D-manno-heptose → ADP + heptosyl-heptosyl-kdo2-lipidA  (cytosol_0)
   Genes: unknown gene

molybdenum cofactor biosynthesis
1. Molybdate ABC transport, EC 3.6.3.29, 3.A.1.8.-
   Molybdate [extracellular_0] + ATP [cytosol_0] + H2O [cytosol_0] → Molybdate [cytosol_0] + H+ [cytosol_0] + Phosphate [cytosol_0] + ADP [cytosol_0]
   Genes: smc03196 and smc03197 and smc03198

superpathway of fatty acid biosynthesis II (plant)
1. enoyl-[acyl-carrier-protein] reductase (NADH) (n-C16:0), EC 1.3.1.9
   NADH + H+ + (2E)-Hexadecenoyl-[acp] → NAD + Palmitoyl-ACP  (cytosol_0)
   Genes: smc00005 and smc00326
2. fatty-acyl-ACP hydrolase, EC 1.17.4.1
   H2O + Palmitoyl-ACP → H+ + Palmitate + ACP  (cytosol_0)
   Genes: smc02273

superpathway of trimethylamine degradation
1. L-Glutamate:methylamine ligase (ADP-forming), EC 6.3.4.12
   ATP + L-Glutamate + Methanamine ⇌ ADP + Phosphate + H+ + N5-Methyl-L-glutamine  (cytosol_0)
   Genes: smc02613

succinoglycan biosynthesis
1. UDP galactose:undecaprenyl-phosphate galactose phosphotransferase, EC 2.7.8.6
   UDP-galactose + Undecaprenylphosphate ⇌ UMP + alpha-D-Galactosyl-diphosphoundecaprenol  (cytosol_0)
   Genes: smb20946